SRR9274942.asm1 (Gibbons-Lab/2021_microbiome_course_data): Xylan Metabolism
Organism: an organism or community that the file does not name
4 reactions and 2 genes.
The model file names no subsystems; reactions are grouped by the subsystem or pathway that their identifiers have in BiGG, VMH, KEGG or MetaCyc, so a group may be only a fragment of its pathway.

1. Alpha-glucuronidase, de-branching xylan (GLCURS1)
   H2O + Xylan (4 backbone units, 1 glcur side chain) ⇌ D-Glucuronate + Xylotetraose  (cytosol)
   MetaNetX MNXR100232

2. Exo-xylosidase (XYLOS1)
   3 H2O + Xylotetraose ⇌ 4 D-Xylose  (cytosol)
   Genes: k141_33_37 or k141_33_43
   MetaNetX MNXR105258

3. Exo-xylosidase (XYLOS2)
   2 H2O + Xylotriose ⇌ 3 D-Xylose  (cytosol)
   Genes: k141_33_37 or k141_33_43
   MetaNetX MNXR105259

4. Exo-xylosidase (XYLOS3)
   H2O + Xylobiose ⇌ 2 D-Xylose  (cytosol)
   Genes: k141_33_37 or k141_33_43
   MetaNetX MNXR105260

Genes: k141_33_37, k141_33_43